One subsystem of Gut microbiome atlas model msp_0668, a genome-scale metabolic model of Coprococcus sp. CAG:782 (metagenomic species pangenome msp_0668): 21 reactions.
The model file names no subsystems; reactions are grouped by the subsystem or pathway that their identifiers have in BiGG, VMH, KEGG or MetaCyc, so a group may be only a fragment of its pathway.

- ATP + L-Aspartate + H+ <=> ADP + 4-Phospho-L-aspartate in the cytosol. ATP:L-aspartate 4-phosphotransferase (EC 2.7.2.4), no gene assigned.
- NADP + Phosphate + L-Aspartate4-semialdehyde <=> NADPH + 4-Phospho-L-aspartate in the cytosol. L-Aspartate-4-semialdehyde:NADP+ oxidoreductase (phosphorylating) (EC 1.2.1.11), no gene assigned.
- H2O + phosphoserine => Phosphate + L-Serine + H+ in the cytosol. L-O-Phosphoserine phosphohydrolase (EC 3.1.3.3), no gene assigned.
- L-Serine => NH3 + Pyruvate in the cytosol. L-serine ammonia-lyase (EC 4.2.1.13, 4.3.1.15, 4.3.1.17, 4.3.1.19), no gene assigned.
- Pyruvate + L-Serine <=> L-Alanine + Hydroxypyruvate in the cytosol. L-Serine:pyruvate aminotransferase (EC 2.6.1.51), no gene assigned.
- Glyoxalate + L-Serine <=> Glycine + Hydroxypyruvate in the cytosol. L-Serine:glyoxylate aminotransferase (EC 2.6.1.45), no gene assigned.
- 2-Oxoglutarate + Glycine <=> L-Glutamate + Glyoxalate in the cytosol. Glycine:2-oxoglutarate aminotransferase (EC 2.6.1.4), no gene assigned.
- 2-Oxoglutarate + phosphoserine <=> L-Glutamate + 3-Phosphonooxypyruvate in the cytosol. 3-Phosphoserine:2-oxoglutarate aminotransferase (EC 2.6.1.52), no gene assigned.
- L-Glutamate + L-Aspartate4-semialdehyde <=> 2-Oxoglutarate + L-2,4-Diaminobutyrate in the cytosol. L-2,4-diaminobutyrate:2-oxoglutarate 4-aminotransferase (EC 2.6.1.76), no gene assigned.
- H+ + L-2,4-Diaminobutyrate => CO2 + 1,3-Propanediamine in the cytosol. L-2,4-diaminobutanoate carboxy-lyase (EC 4.1.1.86), no gene assigned.
- NADH + H+ + 3-Phosphonooxypyruvate => NAD + 3-Phosphoglycerate in the cytosol. 3-Phospho-D-glycerate:NAD+ 2-oxidoreductase (EC 1.1.1.95), no gene assigned.
- H2O + Glycine + 5-10-Methylenetetrahydrofolate <=> L-Serine + Tetrahydrofolate in the cytosol. 5,10-Methylenetetrahydrofolate:glycine hydroxymethyltransferase (EC 2.1.2.1), no gene assigned.
- L-Serine + Indoleglycerol phosphate => H2O + L-Tryptophan + Glyceraldehyde3-phosphate in the cytosol. L-Serine hydro-lyase (adding indoleglycerol-phosphate) (EC 4.2.1.20), no gene assigned.
- L-Serine + CDP-diacylglycerol => CMP + H+ + ps_BS in the cytosol. CDPdiacylglycerol:L-serine 3-O-phosphatidyltransferase (EC 2.7.8.8), no gene assigned.
- NADH + H+ + Hydroxypyruvate => NAD + Glycerate in the cytosol. D-Glycerate:NADP+ 2-oxidoreductase (EC 1.1.1.26, 1.1.1.29, 1.1.1.81), no gene assigned.
- NADPH + H+ + Hydroxypyruvate => NADP + Glycerate in the cytosol. D-Glycerate:NADP+ 2-oxidoreductase (EC 1.1.1.79, 1.1.1.81), no gene assigned.
- H2O + O2 + Sarcosine => H2O2 + Glycine + Formaldehyde in the cytosol. Sarcosine:oxygen oxidoreductase (demethylating) (EC 1.5.3.1), no gene assigned.
- H2O + Cystathionine <=> NH3 + L-Cysteine + 2-Oxobutyrate in the cytosol. L-Cystathionine Lysteine-lyase (deaminating) (EC 4.4.1.1), no gene assigned.
- ATP + L-Homoserine => ADP + O-Phospho-L-homoserine in the cytosol. ATP:L-homoserine O-phosphotransferase (EC 2.7.1.39), no gene assigned.
- H2O + O-Phospho-L-homoserine => Phosphate + H+ + L-Threonine in the cytosol. O-Phospho-L-homoserine phospho-lyase (adding water) (EC 4.2.3.1, 4.2.99.2), no gene assigned.
- L-Threonine => NH3 + 2-Oxobutyrate in the cytosol. L-threonine ammonia-lyase (EC 4.3.1.19), no gene assigned.

Subsystem: Glycine, serine and threonine metabolism